One subsystem of AGORA2 Shigella flexneri 1485 80, a genome-scale metabolic model of Shigella flexneri 1485 80, version 2.01: 10 reactions and 6 genes.

1. DUTP Diphosphatase, EC 3.6.1.-, 3.6.1.23, 3.6.1.9
   dUTP + H2O => dUMP + H+ + Diphosphate  (cytosol)
   Genes: SF148580_RS22695
   Rhea 10251; KEGG R02100; MetaNetX MNXR97822

2. 5-Nucleotidase (dUMP), EC 3.1.3.5, 3.1.3.89
   dUMP + H2O => Deoxyuridine + phosphate  (cytosol)
   Genes: SF148580_RS03185 or SF148580_RS16820
   Rhea 29358; KEGG R02102; MetaNetX MNXR102028

3. 5-Nucleotidase (UMP), EC 3.1.3.5
   H2O + UMP => phosphate + Uridine  (cytosol)
   Genes: SF148580_RS03185
   Rhea 29362; KEGG R00963; MetaNetX MNXR102032

4. Pyrimidine-Nucleoside Phosphorylase (Uracil), EC 2.4.2.2, 2.4.2.3
   phosphate + Uridine <=> alpha-D-Ribose 1-phosphate + uracil  (cytosol)
   Genes: SF148580_RS21435
   Rhea 24391; KEGG R01876; MetaNetX MNXR103377

5. 5-Nucleotidase (dCMP), EC 3.1.3.5, 3.1.3.89
   dCMP + H2O => Deoxycytidine + phosphate  (cytosol)
   Genes: SF148580_RS03185
   Rhea 29366; KEGG R01664; MetaNetX MNXR102033

6. Deoxycytidine Deaminase, EC 3.5.4.5
   Deoxycytidine + H2O + H+ => Deoxyuridine + Ammonium  (cytosol)
   Genes: SF148580_RS12945
   Rhea 13436; KEGG R02485; MetaNetX MNXR97207

7. 5-Nucleotidase (CMP), EC 3.1.3.5, 3.1.3.91
   CMP + H2O => Cytidine + phosphate  (cytosol)
   Genes: SF148580_RS03185
   Rhea 29370; KEGG R00511; MetaNetX MNXR102034

8. Cytidine Deaminase, EC 3.5.4.5
   Cytidine + H2O + H+ => Ammonium + Uridine  (cytosol)
   Genes: SF148580_RS12945
   Rhea 16072; KEGG R01878; MetaNetX MNXR97039

9. 5-Nucleotidase (dTMP), EC 3.1.3.35, 3.1.3.5, 3.1.3.89
   dTMP + H2O => phosphate + Thymidine  (cytosol)
   Genes: SF148580_RS03185
   Rhea 11083; KEGG R01569; MetaNetX MNXR102035

10. Thymidine Phosphorylase, EC 2.4.2.2, 2.4.2.4
   phosphate + Thymidine <=> 2-Deoxy-D-ribose 1-phosphate + Thymine  (cytosol)
   Genes: SF148580_RS00810
   KEGG R01570; MetaNetX MNXR104887

Subsystem: Pyrimidine catabolism